One subsystem of Path2Models BMID000000142210, a genome-scale metabolic model of Pantoea ananatis (strain AJ13355): 4 reactions and 5 genes.
The model assigns no subsystems; reactions are grouped by the KEGG pathway of their KEGG reaction, so a group may be only a fragment of its pathway. Arrows are two-way because the pipeline did not curate directions.

reaction | equation | compartment | EC | gene rule | PMID
Glutathione: 15-HPETE oxidoreductase | 15(S)-HPETE(1-) + 2 glutathione <=> glutathione disulfide(2-) + H2O + 15(S)-HETE(1-) | intracellular | 1.11.1.9 | PAJ_0968 or PAJ_1051 | -
Glutathione: 5-HPETE oxidoreductase | 2 glutathione + 5(S)-HPTE <=> glutathione disulfide(2-) + H2O + 5-hydroxy-6E,8Z,11Z,14Z-icosatetraenoate | intracellular | 1.11.1.9 | PAJ_0968 or PAJ_1051 | -
Phosphatidylcholine 2-acylhydrolase | arachidonate + 1-acylglycerophosphocholine <=> a 1,2-diacyl-sn-glycero-3-phosphocholine + H2O | intracellular | 3.1.1.4 | PAJ_3336 | -
(5-Glutamyl)-peptide:amino-acid 5-glutamyltransferase | H(+) + an L-amino acid + leukotriene C4 <=> 5-L-glutamyl amino acid + leukotriene D4 | intracellular | 2.3.2.2 | PAJ_0193 or PAJ_2933 | -

Genes: PAJ_0968, PAJ_1051, PAJ_3336, PAJ_0193, PAJ_2933

Subsystem: Arachidonic acid metabolism